AGORA2 Enterococcus faecalis ERV37: CoA synthesis
Organism: Enterococcus faecalis ERV37
12 reactions and 16 genes.

reaction | equation | compartment | EC | gene rule | PMID
acyl-carrier protein synthase | apoprotein + CoA => acyl carrier protein + H+ + adenosine 3,5-bismonophosphate(4-) | cytosol | 2.7.8.7 | HMPREF1333_RS06685 or (HMPREF1333_RS04350 or WP_002383423.1) | -
ATP:Pantothenate 4-Phosphotransferase | ATP + pantetheine <=> ADP + H+ + Pantetheine 4-phosphate | cytosol | 2.7.1.33 | 1134790.3.2503_7.peg | -
Phosphopantetheine Adenylyltransferase (Ec 2.7.7.3) | ATP + H+ + Pantetheine 4-phosphate => Dephospho-CoA + Diphosphate | cytosol | - | 1134790.3.1689_15.peg | -
Dephospho Coenzyme A Kinase | ATP + Dephospho-CoA => ADP + CoA + H+ | cytosol | 2.7.1.24 | 1134790.3.511_12.peg | -
2 dehydropantoate formaldehyde lyase 3 methyl 2 oxobutanoate forming | 2-Dehydropantoate <=> 3-methyl-2-oxobutanoate + formaldehyde | cytosol | - | HMPREF1333_RS19485 | -
3-methyl-2-oxobutanoate hydroxymethyltransferase | 3-methyl-2-oxobutanoate + H2O + 5,10-Methylenetetrahydrofolate => 2-Dehydropantoate + 5,6,7,8-Tetrahydrofolate | cytosol | 2.1.2.11 | 1134790.3.666.peg | -
2-dehydropantoate 2-reductase | 2-Dehydropantoate + H+ + NADPH => NADP+ + (R)-Pantoate | cytosol | 1.1.1.169 | 1134790.3.1682.peg or 1134790.3.2374.peg or 1134790.3.2876.peg | -
pantothenate synthase | beta-alanine + ATP + (R)-Pantoate => AMP + H+ + (R)-Pantothenate + Diphosphate | cytosol | 6.3.2.1 | 1134790.3.667.peg or 1134790.3.668.peg | -
Pantothenate Kinase | ATP + (R)-Pantothenate => D-4-Phosphopantothenate + ADP + H+ | cytosol | 2.7.1.33 | 1134790.3.2503_7.peg | -
Phosphopantothenate-Cysteine Ligase | D-4-Phosphopantothenate + ATP + L-cysteine => N-((R)-4-Phosphopantothenoyl)-L-cysteine + AMP + H+ + Diphosphate | cytosol | 6.3.2.-, 6.3.2.5 | HMPREF1333_RS11330 | -
Phosphopantothenoylcysteine Decarboxylase | N-((R)-4-Phosphopantothenoyl)-L-cysteine + H+ => CO2 + Pantetheine 4-phosphate | cytosol | 4.1.1.36 | 1134790.3.1404.peg | -
(R)-4-Phosphopantothenate:L-Cysteine Ligase Ec:6.3.2.5 | D-4-Phosphopantothenate + CTP + L-cysteine => N-((R)-4-Phosphopantothenoyl)-L-cysteine + CMP + H+ + Diphosphate | cytosol | 6.3.2.5 | 1134790.3.1405.peg | -